Exchange reactions in Kluyveromyces marxianus
Subsystem of The Consensus Genome-Scale Metabolic Model of Kluyveromyces marxianus (LabFisUFV/KmarxianusEthanol), a genome-scale metabolic model of Kluyveromyces marxianus. It holds 182 reactions.

Boundary reactions, extracellular, both ways: H2O; H+; oxygen; D-glucose; ammonium; sulphate; phosphate; myo-inositol; iron; nicotinate; pyridoxine; thiamine; (R)-pantothenate; 4-aminobenzoate.

Boundary reactions, extracellular, leaves the system: (R,R)-2,3-butanediol; (R)-carnitine; (R)-lactate; (R)-mevalonate; (S)-3-methyl-2-oxopentanoate; (S)-lactate; (S)-malate; 14-demethyllanosterol; 2-isopropylmalate; 2-oxoglutarate; 2-phenylethanol; 2'-deoxyadenosine; 2'-deoxyguanosine; 2'-deoxyinosine; 2'-deoxyuridine; 3-methylbutanal; 5-aminolevulinate; 5-formyltetrahydrofolic acid; 7,8-diaminononanoate; 8-amino-7-oxononanoate; 9H-xanthine; acetaldehyde; acetate; adenine; adenosine 3',5'-bismonophosphate; adenosine; allantoate; allantoin; alpha-D-glucosamine 6-phosphate; alpha-D-glucose; ascorbate; beta-alanine; beta-D-fructose; beta-D-glucose; biotin; butanoic acid; butyrate; carbon dioxide; cellobiose; choline; citrate; cytidine; cytosine; D-alanine; D-arabinose; D-arginine; D-fructose; D-galactose; D-galacturonate; D-glucitol; D-gluconic acid; D-glucosamine; D-mannitol; D-mannose; D-ornithine; D-proline; D-ribose; D-xylose; decanoate; deoxycytidine; DL-glutamate; dTTP; episterol; ergosta-5,7,22,24(28)-tetraen-3beta-ol; ergosterol; ethanol; ethanolamine; ethyl acetate; fecosterol; FMN; folate; formate; fumarate; gamma-aminobutyrate; glutathione disulfide; glutathione; glycerol; glycolaldehyde; glyoxylate; guanine; guanosine; histamine; inosine; inulin; isoamyl acetate; isoamylol; isobutanol; isobutyl acetate; isobutyraldehyde; isocitrate; L-alanine; L-arabinitol; L-arabinose; L-arginine; L-asparagine; L-aspartate; L-citrulline; L-cysteine; L-glucitol; L-glutamate; L-glutamine; L-glycine; L-histidine; L-homoserine; L-isoleucine; L-leucine; L-lysine; L-methionine; L-ornithine; L-phenylalanine; L-proline; L-selenocysteine; L-serine; L-sorbose; L-threonine; L-tryptophan; L-tyrosine; L-valine; lactose; lanosterol; laurate; linoleate; maltose; melibiose; methanol; myristate; nitrate; nitric oxide; NMN; octanoate; oleate; oxaloacetate; palmitate; palmitoleate; pectin; phenethyl acetate; phenylacetaldehyde; potassium; putrescine; pyridoxal; pyruvate; raffinose; ribitol; riboflavin; S-adenosyl-L-methionine; sn-glycero-3-phosphocholine; sodium; spermidine; spermine; starch.

Boundary reactions, extracellular, leaves the system: stearate; succinate; sucrose; sulphite; taurine; TDP; thymidine; TMP; trehalose; uracil; urea; uridine; vitamin D2; vitamin D3; xanthosine; xylitol; zymosterol.

Boundary reactions, extracellular, closed by default: bicarbonate.